Methionine and cysteine metabolism in Escherichia coli STEC O31
Subsystem of AGORA2 Escherichia coli STEC O31, a genome-scale metabolic model of Escherichia coli STEC O31, version 2.01. It holds 20 reactions and 21 genes.

1. Methyltransferase, EC 2.1.1.-
   5 Methyltetrahydropteroyltri L glutamate + S-Adenosyl-L-homocysteine + proton <-> S-Adenosyl-L-methionine + Tetrahydropteroyltri L glutamate  (cytosol)
   Genes: BE44_RS04070
   MetaNetX MNXR29256

2. S-adenosylhomocysteine nucleosidase reversible, EC 3.2.2.9
   S-Adenosyl-L-homocysteine + Water <-> Adenine + S-Ribosyl-L-homocysteine  (cytosol)
   Genes: BE44_RS23260 and BE44_RS23260
   MetaNetX MNXR579

3. S-ribosylhomocysteine cleavage enzyme, EC 4.4.1.21
   S-Ribosyl-L-homocysteine -> 4,5-dihydroxy-2,3-pentanedione + L-homocysteine  (cytosol)
   Genes: BE44_RS10245
   MetaNetX MNXR4623

4. Cystathionine Beta-Synthase, EC 4.2.1.22
   L-homocysteine + L-serine -> L-cystathionine + Water  (cytosol)
   Genes: 754081.3.2654_5.peg or 754081.3.2660_7.peg
   Rhea 10115; KEGG R01290; MetaNetX MNXR97019

5. cystathionine b-lyase, EC 4.4.1.8
   L-cystathionine + Water -> L-homocysteine + Ammonium + Pyruvate  (cytosol)
   Genes: 754081.3.3333_18.peg
   MetaNetX MNXR93712

6. Methionine Synthase, EC 2.1.1.13
   5-Methyltetrahydrofolate + L-homocysteine -> proton + L-methionine + 5,6,7,8-Tetrahydrofolate  (cytosol)
   Genes: 754081.3.4467.peg
   Rhea 11175; KEGG R00946; MetaNetX MNXR101481

7. Methionine Adenosyltransferase, EC 2.5.1.6
   ATP + Water + L-methionine -> S-Adenosyl-L-methionine + hydrogenphosphate + Diphosphate  (cytosol)
   Genes: BE44_RS08890
   Rhea 21083; KEGG R00177; MetaNetX MNXR101407

8. L-methionine-S-oxide reductase, reversible, EC 1.8.4.13, 1.8.4.14
   L-Methionine Sulfoxide + Reduced thioredoxin <-> Water + L-methionine + Oxidized thioredoxin  (cytosol)
   Genes: BE44_RS02010
   MetaNetX MNXR83306

9. cysteine synthase (Thiosulfate), EC 2.5.1.47
   O-Acetyl-L-serine + Reduced thioredoxin + thiosulfate(2-) <-> Acetate + L-cysteine + proton + Sulfite + Oxidized thioredoxin  (cytosol)
   Genes: BE44_RS11375
   MetaNetX MNXR82091

10. Cysteine Desulfhydrase, EC 4.4.1.1
   L-cysteine + Water -> Hydrogen sulfide + Ammonium + Pyruvate  (cytosol)
   Genes: BE44_RS08335
   MetaNetX MNXR82085

11. cysteine synthase, EC 2.5.1.47
   O-Acetyl-L-serine + Hydrogen sulfide -> Acetate + L-cysteine + proton  (cytosol)
   Genes: 754081.3.2654_5.peg or 754081.3.2660_7.peg
   MetaNetX MNXR30965

12. O-Acetyl-L-homoserine succinate-lyase (adding cysteine), EC 2.5.1.48
   O-Acetyl-L-homoserine + L-cysteine -> Acetate + L-cystathionine + proton  (cytosol)
   Genes: 754081.3.4386.peg
   MetaNetX MNXR79604

13. O-succinylhomoserine lyase reversible, EC 4.2.99.9
   L-cysteine + O-Succinyl-L-homoserine <-> L-cystathionine + proton + Succinate  (cytosol)
   Genes: BE44_RS03505
   MetaNetX MNXR15065

14. O-succinylhomoserine lyase (elimination), reversible, EC 4.2.99.9
   Water + O-Succinyl-L-homoserine <-> 2-Oxobutanoate + proton + Ammonium + Succinate  (cytosol)
   Genes: BE44_RS03505
   MetaNetX MNXR84197

15. 5 methyltetrahydropteroyltriglutamate homocysteine S methyltransferase, EC 2.1.1.14
   5 Methyltetrahydropteroyltri L glutamate + L-homocysteine -> L-methionine + Tetrahydropteroyltri L glutamate  (cytosol)
   Genes: 754081.3.4266_18.peg
   MetaNetX MNXR7613

16. homoserine O-succinyltransferase, EC 2.3.1.46
   L-homoserine + Succinyl-CoA -> Coenzyme A + O-Succinyl-L-homoserine  (cytosol)
   Genes: 754081.3.4459.peg
   MetaNetX MNXR3051

17. RE3009C
   Phosphoadenosine phosphosulfate + Reduced thioredoxin -> 2 proton + adenosine 3,5-bismonophosphate(4-) + Sulfite + Oxidized thioredoxin  (cytosol)
   Genes: unknown gene and BE44_RS09825
   MetaNetX MNXR83571

18. Serine acetyltransferase (EC 2.3.1.30)
   Acetyl-CoA + L-serine -> O-Acetyl-L-serine + Coenzyme A  (cytosol)
   Genes: 754081.3.3955_1.peg
   MetaNetX MNXR4808

19. 2-keto-4-methylthiobutyrate transamination, EC 2.6.1.5, 2.6.1.57
   2-keto-4-methylthiobutyrate + L-glutamate -> 2-Oxoglutarate + L-methionine  (cytosol)
   Genes: BE44_RS20895
   KEGG R07396; MetaNetX MNXR95923

20. L-Serine Ammonia-Lyase Ec:4.3.1.17
   L-serine -> Ammonium + Pyruvate  (cytosol)
   Genes: (BE44_RS14250 or BE44_RS0125365 or BE44_RS09650) and (BE44_RS14250 or BE44_RS09650 or BE44_RS0125365)
   MetaNetX MNXR84190